model_Cauris2020 (icakin/Candidas): Streptomycin biosynthesis
Organism: an organism or community that the file does not name
4 reactions and 13 genes.

1. D-Glucose 1-phosphate <=> D-Glucose 6-phosphate, EC 5.4.2.2, 5.4.2.5
   C00103_D-Glucose 1-phosphate <=> C00092_D-Glucose 6-phosphate  (cytoplasmic)
   Genes: XP_085450576.1 or XP_085455242.1

2. D-Glucose 6-phosphate <=> 1D-myo-Inositol 3-phosphate, EC 5.5.1.4
   C00092_D-Glucose 6-phosphate <=> C04006_1D-myo-Inositol 3-phosphate  (cytoplasmic)
   Genes: XP_085454468.1

3. 1D-myo-Inositol 3-phosphate + H2O => myo-Inositol + Orthophosphate, EC 3.1.3.25
   C04006_1D-myo-Inositol 3-phosphate + C00001 => C00009_Orthophosphate + C00137_myo-Inositol  (cytoplasmic)
   Genes: XP_085450454.1 or XP_085450809.1 or XP_085452195.1 or XP_085454014.1 or XP_085455657.1 or XP_085455684.1 or XP_085455705.1

4. ATP + D-Glucose => ADP + D-Glucose 6-phosphate, EC 2.7.1.2, 2.7.1.1
   C00002_ATP + C00031_D-Glucose => C00008_ADP + C00092_D-Glucose 6-phosphate  (cytoplasmic)
   Genes: XP_085450664.1 or XP_085451797.1 or XP_085455502.1